Folate biosynthesis in Lactobacillus johnsonii ATCC 33200
Subsystem of Lactobacillus johnsonii ATCC 33200 (Tjmoutinho/Lactobacillus), a genome-scale metabolic model of Lactobacillus johnsonii ATCC 33200. It holds 6 reactions and 2 genes.
The model file names no subsystems; reactions are grouped by the subsystem or pathway that their identifiers have in BiGG, VMH, KEGG or MetaCyc, so a group may be only a fragment of its pathway.

reaction | equation | compartment | EC | gene rule | PMID
rxn00302_c: GTP 8,9-hydrolase | H2O + GTP -> Formamidopyrimidine nucleoside triphosphate | cytosol | 3.5.4.16 | 525330_._3_._peg_._1542 | -
rxn03419_c: formamidopyrimidine nucleoside triphosphate amidohydrolase | H2O + Formamidopyrimidine nucleoside triphosphate <-> Formate + H+ + 2,5-Diaminopyrimidine nucleoside triphosphate | cytosol | 3.5.4.16 | 525330_._3_._peg_._1542 | -
rxn03421_c: 2,5-Diaminopyrimidine nucleoside triphosphate mutase | 2,5-Diaminopyrimidine nucleoside triphosphate <-> 2,5-Diamino-6-(5'-triphosphoryl-3',4'-trihydroxy-2'-oxopentyl)- amino-4-oxopyrimidine | cytosol | 3.5.4.16 | 525330_._3_._peg_._1542 | -
rxn03174_c: 2-Amino-4-hydroxy-6-(erythro-1,2,3-trihydroxypropyl) dihydropteridine triphosphate hydrolase | 2,5-Diamino-6-(5'-triphosphoryl-3',4'-trihydroxy-2'-oxopentyl)- amino-4-oxopyrimidine -> H2O + 7,8-Dihydroneopterin 3'-triphosphate | cytosol | 3.5.4.16 | 525330_._3_._peg_._1542 | -
rxn01603_c: 7,8-dihydropteroate:L-glutamate ligase (ADP-forming) | ATP + L-Glutamate + Dihydropteroate -> ADP + Phosphate + H+ + Dihydrofolate | cytosol | 6.3.2.12, 6.3.2.17 | 525330_._3_._peg_._650 and 525330_._3_._peg_._650 | -
rxn00689_c: Tetrahydrofolate:L-glutamate gamma-ligase (ADP-forming) | ATP + L-Glutamate + Tetrahydrofolate -> ADP + Phosphate + H+ + THF-L-glutamate | cytosol | 6.3.2.17 | 525330_._3_._peg_._650 and 525330_._3_._peg_._650 | -